KBase model GCF_001021045.1: Amino sugar and nucleotide sugar metabolism
Organism: Corynebacterium testudinoris
11 reactions and 11 genes.
The model file names no subsystems; reactions are grouped by the subsystem or pathway that their identifiers have in BiGG, VMH, KEGG or MetaCyc, so a group may be only a fragment of its pathway.

1. N-Acetyl-D-glucosamine-6-phosphate amidohydrolase (rxn01484_c0), EC 3.5.1.25
   H2O + N-Acetyl-D-glucosamine 6-phosphate ⇌ Acetate + D-Glucosamine phosphate  (cytosol)
   Genes: CTEST_RS11315
   KEGG R02059

2. D-glucosamine-6-phosphate aminohydrolase (ketol isomerizing) (rxn00552_c0), EC 3.5.99.6
   H2O + D-Glucosamine phosphate → NH3 + D-fructose-6-phosphate  (cytosol)
   Genes: CTEST_RS11310
   KEGG R00765

3. D-Glucosamine 1-phosphate 1,6-phosphomutase (rxn01485_c0), EC 5.4.2.10
   D-Glucosamine1-phosphate ⇌ D-Glucosamine phosphate  (cytosol)
   Genes: CTEST_RS02340
   KEGG R02060

4. ATP:N-acyl-D-mannosamine 6-phosphotransferase (rxn01951_c0), EC 2.7.1.60
   ATP + N-Acetyl-D-mannosamine ⇌ ADP + H+ + N-Acetylmannosamine 6-phosphate  (cytosol)
   Genes: CTEST_RS11325
   KEGG R02705

5. N-Acetyl-D-glucosamine 6-phosphate 2-epimerase (rxn01506_c0), EC 5.1.3.9
   N-Acetyl-D-glucosamine 6-phosphate ⇌ N-Acetylmannosamine 6-phosphate  (cytosol)
   Genes: CTEST_RS11330
   KEGG R02087

6. UDP-N-acetylmuramate:NADP+ oxidoreductase (rxn02285_c0), EC 1.1.1.158, 1.3.1.98
   NADP + UDP-MurNAc ⇌ NADPH + H+ + UDP-N-acetylglucosamine enolpyruvate  (cytosol)
   Genes: CTEST_RS01500
   KEGG R03192

7. Phosphoenolpyruvate:UDP-N-acetyl-D-glucosamine 1-carboxyvinyl-transferase (rxn00461_c0), EC 2.5.1.7
   UDP-N-acetylglucosamine + Phosphoenolpyruvate ⇌ Phosphate + UDP-N-acetylglucosamine enolpyruvate  (cytosol)
   Genes: CTEST_RS10920
   KEGG R00660

8. chitobiose N-acetylglucosaminohydrolase (rxn00016_c0), EC 3.2.1.52
   H2O + Chitobiose → 2 N-Acetyl-D-glucosamine  (cytosol)
   Genes: CTEST_RS12105
   KEGG R00022

9. Acetyl-CoA:D-glucosamine-1-phosphate N-acetyltransferase (rxn03638_c0), EC 2.3.1.157
   Acetyl-CoA + D-Glucosamine1-phosphate → CoA + H+ + N-Acetyl-D-glucosamine1-phosphate  (cytosol)
   Genes: CTEST_RS04115
   KEGG R05332

10. UTP:N-acetyl-alpha-D-glucosamine-1-phosphate uridylyltransferase (rxn00293_c0), EC 2.7.7.23
   UTP + N-Acetyl-D-glucosamine1-phosphate ⇌ PPi + UDP-N-acetylglucosamine  (cytosol)
   Genes: CTEST_RS04115
   KEGG R00416

11. UDP-N-acetyl-D-glucosamine 4-epimerase (rxn00295_c0), EC 5.1.3.2, 5.1.3.7
   UDP-N-acetylglucosamine ⇌ UDP-N-acetyl-D-galactosamine  (cytosol)
   Genes: CTEST_RS01375 and CTEST_RS07615
   KEGG R00418

Genes: CTEST_RS01375, CTEST_RS07615, CTEST_RS11315, CTEST_RS11325, CTEST_RS11310, CTEST_RS11330, CTEST_RS01500, CTEST_RS10920, CTEST_RS12105, CTEST_RS04115, CTEST_RS02340